Cardiolipin Biosynthesis CL(18:1(9Z)/16:1(9Z)/16:0/18:4(6Z,9Z,12Z,15Z)) (SMP0214240)

Organism: Homo sapiens
Category: Metabolite Pathway / Metabolic

Reactions among these elements:
1. Dihydroxyacetone phosphate + NADH => Glycerol 3-phosphate + NAD; catalysed by Glycerol-3-phosphate dehydrogenase [NAD(+)], cytoplasmic (GPD1)
2. Oleoyl-CoA + Glycerol 3-phosphate => Coenzyme A + LysoPA(18:1(9Z)/0:0); catalysed by Glycerol-3-phosphate acyltransferase (GPAM), glycerol-3-phosphate acyltransferase
3. LysoPA(18:1(9Z)/0:0) + Palmitoleyl-CoA => PA(18:1(9Z)/16:1(9Z)) + Coenzyme A; catalysed by 1-Acyl-sn-glycerol-3-phosphate acyltransferase epsilon (AGPAT5)
4. Cytidine triphosphate + PA(18:1(9Z)/16:1(9Z)) => Pyrophosphate + CDP-DG(18:1(9Z)/16:1(9Z)); catalysed by Phosphatidate cytidylyltransferase 2 (CDS2)
5. CDP-DG(18:1(9Z)/16:1(9Z)) + Glycerol 3-phosphate => PGP(18:1(9Z)/16:1(9Z)) + Cytidine monophosphate; catalysed by CDP-diacylglycerol--glycerol-3-phosphate 3-phosphatidyltransferase, mitochondrial (PGS1)

Proteins:
Glycerol-3-phosphate dehydrogenase [NAD(+)], cytoplasmic (GPD1, P21695); 1-Acyl-sn-glycerol-3-phosphate acyltransferase epsilon (AGPAT5, Q9NUQ2); Phosphatidate cytidylyltransferase 2 (CDS2, O95674); CDP-diacylglycerol--glycerol-3-phosphate 3-phosphatidyltransferase, mitochondrial (PGS1, Q32NB8); Phosphatidylglycerophosphatase and protein-tyrosine phosphatase 1 (PTPMT1, Q8WUK0); Cardiolipin synthase (CRLS1, Q9UJA2); Glycerol-3-phosphate acyltransferase

Genes in the diagram:
GPAM

Metabolites:
CDP-DG(18:1(9Z)/16:1(9Z)); Coenzyme A; Cytidine monophosphate; Cytidine triphosphate; Dihydroxyacetone phosphate; Glycerol 3-phosphate; Hydrogen Ion; LysoPA(18:1(9Z)/0:0); NAD; NADH; Oleoyl-CoA; PA(18:1(9Z)/16:1(9Z)); Palmitoleyl-CoA; PG(16:0/16:0); PGP(18:1(9Z)/16:1(9Z)); Phosphate; Pyrophosphate; Water

Summary:
Cardiolipin (CL) is an important component of the inner mitochondrial membrane where it constitutes about 20% of the total lipid composition. It is essential for the optimal function of numerous enzymes that are involved in mitochondrial energy metabolism (Wikipedia). Cardiolipin biosynthesis occurs mainly in the mitochondria, but there also exists an alternative synthesis route for CDP-diacylglycerol that takes place in the endoplasmic reticulum. This second route may supplement this pathway. All membrane-localized enzymes are coloured dark green in the image. First, dihydroxyacetone phosphate (or glycerone phosphate) from glycolysis is used by the cytosolic enzyme glycerol-3-phosphate dehydrogenase [NAD(+)] to synthesize sn-glycerol 3-phosphate. Second, the mitochondrial outer membrane enzyme glycerol-3-phosphate acyltransferase esterifies an acyl-group to the sn-1 position of sn-glycerol 3-phosphate to form 1-acyl-sn-glycerol 3-phosphate (lysophosphatidic acid or LPA). Third, the enzyme 1-acyl-sn-glycerol-3-phosphate acyltransferase converts LPA into phosphatidic acid (PA or 1,2-diacyl-sn-glycerol 3-phosphate) by esterifying an acyl-group to the sn-2 position of the glycerol backbone. PA is then transferred to the inner mitochondrial membrane to continue cardiolipin synthesis. Fourth, magnesium-dependent phosphatidate cytidylyltransferase catalyzes the conversion of PA into CDP-diacylglycerol. Fifth, CDP-diacylglycerol--glycerol-3-phosphate 3-phosphatidyltransferase synthesizes phosphatidylglycerophosphate (PGP). Sixth, phosphatidylglycerophosphatase and protein-tyrosine phosphatase dephosphorylates PGP to form phosphatidylglycerol (PG). Last, cardiolipin synthase catalyzes the synthesis of cardiolipin by transferring a phosphatidyl group from a second CDP-diacylglycerol to PG. It requires a divalent metal cation cofactor.

References:
PMID 16678169, PMID 21173190, PMID 22409430, PMID 16460752, PMID 24549054, PMID 7772607, PMID 14702039, PMID 17974005